Phenylalanine, tyrosine and tryptophan biosynthesis - Leptolyngbya sp. PCC 7376
KEGG pathway lep00400
Organism: Leptolyngbya sp. PCC 7376 (Prokaryotes > Bacteria > Cyanobacteriota > Picosynechococcus)
Genes are placed on KEGG's reference pathway by orthology. The organism may not use every step.
Class: Metabolism > Amino acid metabolism

[Tryptophan biosynthesis, chorismate => tryptophan (module M00023, complete in this genome)]
1) Chorismate => Anthranilate. Chorismate + Ammonia <=> Anthranilate + Pyruvate + H2O (R00985, EC 4.1.3.27). Catalysed by anthranilate synthase component I: Lepto7376_2198; anthranilate synthase component II: Lepto7376_2574. Alternatively: Chorismate + L-Glutamine <=> Anthranilate + Pyruvate + L-Glutamate (R00986, EC 4.1.3.27). Catalysed by anthranilate synthase component I: Lepto7376_2198; anthranilate synthase component II: Lepto7376_2574.
2) Anthranilate <=> N-(5-Phospho-D-ribosyl)anthranilate. N-(5-Phospho-D-ribosyl)anthranilate + Diphosphate <=> Anthranilate + 5-Phospho-alpha-D-ribose 1-diphosphate (R01073, EC 2.4.2.18). Catalysed by anthranilate phosphoribosyltransferase: Lepto7376_1699.
3) N-(5-Phospho-D-ribosyl)anthranilate <=> 1-(2-Carboxyphenylamino)-1-deoxy-D-ribulose 5-phosphate (R03509, EC 5.3.1.24). Catalysed by phosphoribosylanthranilate isomerase: Lepto7376_0965.
4) 1-(2-Carboxyphenylamino)-1-deoxy-D-ribulose 5-phosphate <=> Indoleglycerol phosphate. 1-(2-Carboxyphenylamino)-1-deoxy-D-ribulose 5-phosphate <=> Indoleglycerol phosphate + CO2 + H2O (R03508, EC 4.1.1.48). Catalysed by indole-3-glycerol phosphate synthase: Lepto7376_0962.
5) Indoleglycerol phosphate <=> L-Tryptophan. L-Serine + Indoleglycerol phosphate <=> L-Tryptophan + D-Glyceraldehyde 3-phosphate + H2O (R02722, EC 4.2.1.20). Catalysed by tryptophan synthase alpha chain: Lepto7376_1982; tryptophan synthase beta chain: Lepto7376_2038.

[Shikimate pathway, phosphoenolpyruvate + erythrose-4P => chorismate (module M00022, partly present)]
1) Phosphoenolpyruvate + D-Erythrose 4-phosphate => 2-Dehydro-3-deoxy-D-arabino-heptonate 7-phosphate. Phosphoenolpyruvate + D-Erythrose 4-phosphate + H2O <=> 2-Dehydro-3-deoxy-D-arabino-heptonate 7-phosphate + Orthophosphate (R01826, EC 2.5.1.54). Catalysed by 3-deoxy-7-phosphoheptulonate synthase: Lepto7376_3402.
2) 2-Dehydro-3-deoxy-D-arabino-heptonate 7-phosphate => 3-Dehydroquinate. 2-Dehydro-3-deoxy-D-arabino-heptonate 7-phosphate <=> 3-Dehydroquinate + Orthophosphate (R03083, EC 4.2.3.4). Catalysed by 3-dehydroquinate synthase: Lepto7376_4034.
3) 3-Dehydroquinate <=> 3-Dehydroshikimate. 3-Dehydroquinate <=> 3-Dehydroshikimate + H2O (R03084, EC 4.2.1.10). Catalysed by 3-dehydroquinate dehydratase II: Lepto7376_2679.
4) 3-Dehydroshikimate <=> Shikimate. Reaction R02413. No gene is listed for this step.
5) Shikimate => Shikimate 3-phosphate. ATP + Shikimate <=> ADP + Shikimate 3-phosphate (R02412, EC 2.7.1.71). Catalysed by shikimate kinase: Lepto7376_2345.
6) Shikimate 3-phosphate <=> 5-O-(1-Carboxyvinyl)-3-phosphoshikimate. Phosphoenolpyruvate + Shikimate 3-phosphate <=> Orthophosphate + 5-O-(1-Carboxyvinyl)-3-phosphoshikimate (R03460, EC 2.5.1.19). Catalysed by 3-phosphoshikimate 1-carboxyvinyltransferase: Lepto7376_0095.
7) 5-O-(1-Carboxyvinyl)-3-phosphoshikimate => Chorismate. 5-O-(1-Carboxyvinyl)-3-phosphoshikimate <=> Chorismate + Orthophosphate (R01714, EC 4.2.3.5). Catalysed by chorismate synthase: Lepto7376_4196.

[Phenylalanine biosynthesis, chorismate => phenylpyruvate => phenylalanine (module M00024, partly present)]
1) Chorismate <=> Prephenate (R01715, EC 5.4.99.5). Catalysed by chorismate mutase: Lepto7376_2327.
2) Prephenate => Phenylpyruvate. Prephenate <=> Phenylpyruvate + H2O + CO2 (R01373, EC 4.2.1.51). Catalysed by prephenate dehydratase: Lepto7376_0737.
3) Phenylpyruvate <=> L-Phenylalanine. L-Phenylalanine + 2-Oxoglutarate <=> Phenylpyruvate + L-Glutamate (R00694, EC 2.6.1.1, 2.6.1.9). Catalysed by aspartate aminotransferase: Lepto7376_4294; histidinol-phosphate aminotransferase: Lepto7376_4295.

[Further reactions]
- 3-(4-Hydroxyphenyl)pyruvate <=> L-Tyrosine. L-Tyrosine + 2-Oxoglutarate <=> 3-(4-Hydroxyphenyl)pyruvate + L-Glutamate (R00734, EC 2.6.1.1, 2.6.1.9). Catalysed by aspartate aminotransferase: Lepto7376_4294; histidinol-phosphate aminotransferase: Lepto7376_4295.
- L-Arogenate => L-Tyrosine. L-Arogenate + NADP+ <=> L-Tyrosine + CO2 + NADPH + H+ (R00733, EC 1.3.1.78). Catalysed by arogenate dehydrogenase (NADP+): Lepto7376_0061.
- L-Arogenate => L-Phenylalanine. L-Arogenate <=> L-Phenylalanine + H2O + CO2 (R00691, EC 4.2.1.51). Catalysed by prephenate dehydratase: Lepto7376_0737.
- Indoleglycerol phosphate <=> Indole. Indoleglycerol phosphate <=> Indole + D-Glyceraldehyde 3-phosphate (R02340, EC 4.2.1.20). Catalysed by tryptophan synthase alpha chain: Lepto7376_1982; tryptophan synthase beta chain: Lepto7376_2038.
- Indole => L-Tryptophan. L-Serine + Indole <=> L-Tryptophan + H2O (R00674, EC 4.2.1.20). Catalysed by tryptophan synthase alpha chain: Lepto7376_1982; tryptophan synthase beta chain: Lepto7376_2038.

[Modules complete in this genome]
- Tryptophan biosynthesis, chorismate => tryptophan (M00023)
